Unconfirmed_Organism:_Acetitomaculum_ruminis_DSM_5522_SEED_model (opencobra/COBRA.papers): genome-scale metabolic model of Acetitomaculum ruminis DSM 5522
File Acetitomaculum_ruminis_DSM_5522.RAST.fbamodel.sbml in the GitHub repository opencobra/COBRA.papers.

The model has 927 reactions, 1028 metabolites and 555 genes. Metabolites by compartment: cytosol_0 834, extracellular_0 194.
The model file names no subsystems; reactions are grouped by the subsystem or pathway that their identifiers have in BiGG, VMH, KEGG or MetaCyc, so a group may be only a fragment of its pathway.

Subsystems (reactions, genes):
- Reactions with no subsystem: 323, 179
- Exchange and demand reactions: 101, 0
- Transport: 100, 94
- Porphyrin and chlorophyll metabolism: 33, 23
- Purine metabolism: 28, 28
- Pyrimidine metabolism: 26, 30
- Phenylalanine, tyrosine and tryptophan biosynthesis: 18, 19
- Fatty acid biosynthesis: 18, 6
- Glycine, serine and threonine metabolism: 15, 16
- Glycolysis / Gluconeogenesis: 14, 16
- Arginine and proline metabolism: 13, 9
- Terpenoid backbone biosynthesis: 13, 10
- Folate biosynthesis: 11, 9
- Cysteine and methionine metabolism: 11, 14
- Alanine, aspartate and glutamate metabolism: 11, 15
- Histidine metabolism: 10, 10
- Pantothenate and CoA biosynthesis: 9, 6
- One carbon pool by folate: 9, 6
- Amino sugar and nucleotide sugar metabolism: 9, 10
- Riboflavin metabolism: 8, 5
- Nicotinate and nicotinamide metabolism: 8, 7
- Valine, leucine and isoleucine biosynthesis: 8, 6
- Ubiquinone and other terpenoid-quinone biosynthesis: 8, 3
- Starch and sucrose metabolism: 7, 6
- Lysine biosynthesis: 7, 6
- Peptidoglycan biosynthesis: 6, 3
- Streptomycin biosynthesis: 5, 5
- Fatty acid elongation: 5, 1
- Valine, leucine and isoleucine degradation: 5, 2
- Pyruvate metabolism: 5, 9
- Glutathione metabolism: 4, 6
- Citrate cycle (TCA cycle): 4, 4
- Glycerophospholipid metabolism: 4, 4
- Vitamin B6 metabolism: 4, 5
- Pentose phosphate pathway: 4, 5
- Galactose metabolism: 4, 5
- Propanoate metabolism: 4, 7
- Methane metabolism: 3, 3
- Glyoxylate and dicarboxylate metabolism: 3, 4
- D-Glutamine and D-glutamate metabolism: 3, 3
- Thiamine metabolism: 3, 3
- Taurine and hypotaurine metabolism: 2, 2
- Phenylalanine metabolism: 2, 3
- Carbon fixation in photosynthetic organisms: 2, 3
- Pentose and glucuronate interconversions: 2, 3
- superpathway of chorismate metabolism: 2, 1
- Butanoate metabolism: 2, 2
- Fructose and mannose metabolism: 2, 2
- adenosylcobalamin biosynthesis II (aerobic): 2, 1
- D-Alanine metabolism: 2, 2
- long-chain fatty acid activation: 2, 1
- S-adenosyl-L-methionine cycle I: 1, 1
- Sulfur metabolism: 1, 2
- superpathway of phospholipid biosynthesis I (bacteria): 1, 2
- Lipoic acid metabolism: 1, 1
- beta-Alanine metabolism: 1, 1
- Lysine degradation: 1, 0
- rubber biosynthesis: 1, 1
- molybdenum cofactor biosynthesis: 1, 1
- ATP biosynthesis: 1, 5
- Biotin metabolism: 1, 1
- ophiobolin F biosynthesis: 1, 1
- aerobic respiration I (cytochrome c): 1, 1
- Benzoate degradation: 1, 1
- Carbon fixation pathways in prokaryotes: 1, 1
- Glycerolipid metabolism: 1, 2
- superpathway of histidine, purine, and pyrimidine biosynthesis: 1, 2
- Fatty Acid Degradation: 1, 1
- sedoheptulose bisphosphate bypass: 1, 1
- trehalose biosynthesis I: 1, 0
- poly(ribitol phosphate) wall teichoic acid biosynthesis I (B. subtilis): 1, 0
- enterobacterial common antigen biosynthesis: 1, 0
- L-leucine degradation I: 1, 0
- L-isoleucine degradation I: 1, 0

Biomass reaction GramPositiveBiomass auto biomass: 0.186842 L-Threonine + 0.00793966 fe3 + 0.00858713 Diisoheptadecanoylphosphatidylglycerol + 0.00921907 dGTP + 0.00793966 Heme + 0.00180606 tcam + 0.00858713 Stearoylcardiolipin (B. subtilis) + 0.00180606 glycerol teichoic acid (n=45), linked, glucose substituted + 0.00793966 Siroheme + 0.00793966 2-Demethylmenaquinone 8 + 0.00180606 Bactoprenyl diphosphate + 0.00180606 Anteisoheptadecanoyllipoteichoic acid (n=24), linked, glucose substituted + 0.270429 L-Isoleucine + 0.34746 L-Leucine + 0.148326 L-Aspartate + 0.00180606 Stearoyllipoteichoic acid (n=24), linked, D-alanine substituted + 0.00793966 Zn2+ + 0.00793966 CoA + 0.00793966 FAD + 41.2914 ATP + 0.00858713 Dianteisoheptadecanoylphosphatidylglycerol + 0.056954 L-Cysteine + 0.00180606 Peptidoglycan polymer (n subunits) + 0.00180606 Stearoyllipoteichoic acid (n=24), linked, glucose substituted + 0.323695 L-Lysine + 0.00793966 Riboflavin + 0.193398 L-Arginine + 0.00793966 Spermidine + 0.00180606 Anteisoheptadecanoyllipoteichoic acid (n=24), linked, D-alanine substituted + 0.00793966 NADP + 0.00793966 ACP + 0.00793966 TPP + 0.307716 L-Valine + 0.0424026 GTP + 0.00921907 dCTP + 0.00180606 glycerol teichoic acid (n=45), linked, unsubstituted + 0.00180606 Isoheptadecanoyllipoteichoic acid (n=24), linked, unsubstituted + 0.00858713 Diisoheptadecanoylphosphatidylethanolamine + 0.113498 L-Methionine + 0.00858713 Anteisoheptadecanoylcardiolipin (B. subtilis) + RNA transcription + 0.00793966 Calomide + 0.0261242 CTP + 0.00793966 Cl- + 0.00793966 Fe2+ + 0.176189 L-Phenylalanine + 0.00180606 Anteisoheptadecanoyllipoteichoic acid (n=24), linked, unsubstituted + 0.00793966 K+ + 0.148326 L-Asparagine + 0.00793966 Co2+ + 0.00793966 Mg + 0.00793966 GSH + 0.00793966 S-Adenosyl-L-methionine + 0.0282247 UTP + 0.00858713 Dianteisoheptadecanoylphosphatidylethanolamine + 0.00793966 Tetrahydrofolate + 0.00793966 Putrescine + 0.0544956 L-Tryptophan + 0.00793966 Menaquinone 8 + 0.00180606 Isoheptadecanoyllipoteichoic acid (n=24), linked, D-alanine substituted + 0.00180606 Isoheptadecanoyllipoteichoic acid (n=24), linked, glucose substituted + 0.00180606 Isoheptadecanoyllipoteichoic acid (n=24), linked, N-acetyl-D-glucosamine + 0.00793966 NAD + 0.00793966 Cu2+ + 0.00858713 Isoheptadecanoylcardiolipin (B. subtilis) + DNA replication + 0.00858713 phosphatidylethanolamine dioctadecanoyl + 0.00793966 10-Formyltetrahydrofolate + 0.11104 L-Tyrosine + 0.0176587 TTP + 0.0176587 dATP + 0.00793966 Ubiquinone-8 + 41.257 H+ + 0.00793966 Pyridoxal phosphate + 0.00793966 5-Methyltetrahydrofolate + 0.00793966 Ca2+ + 0.00793966 Sulfate + 0.00180606 Anteisoheptadecanoyllipoteichoic acid (n=24), linked, N-acetyl-D-glucosamine + 0.00180606 glycerol teichoic acid (n=45), linked, D-ala substituted + 0.216753 L-Serine + 0.261005 L-Glutamine + 0.267561 L-Alanine + 0.161028 L-Proline + 0.00858713 Phosphatidylglycerol dioctadecanoyl + 0.00180606 Stearoyllipoteichoic acid (n=24), linked, unsubstituted + Protein biosynthesis + 0.00793966 Mn2+ + 0.261005 L-Glutamate + 0.00180606 Stearoyllipoteichoic acid (n=24), linked, N-acetyl-D-glucosamine + 0.409331 Glycine + 0.0819482 L-Histidine => 45.354 H2O + 0.00722423 Peptidoglycan polymer (n-1 subunits) + Biomass + 0.00793966 apo-ACP + 0.00793966 Dimethylbenzimidazole + 41.2491 Phosphate + 0.184902 PPi + 41.257 ADP + 0.00793966 Cobinamide